Cell Envelope Biosynthesis in an organism or community that the file does not name
Subsystem of bin_58_operams (gzampieri/coco_paper), a genome-scale metabolic model of an organism or community that the file does not name. It holds 92 reactions and 30 genes.
The model file names no subsystems; reactions are grouped by the subsystem or pathway that their identifiers have in BiGG, VMH, KEGG or MetaCyc, so a group may be only a fragment of its pathway.

1. 3-oxoacyl-[acyl-carrier-protein] reductase (n-C4:0) (3OAR40), EC 1.1.1.100
   Acetoacetyl-ACP + H+ + NADPH <-> (3R)-3-Hydroxyacyl-[acyl-carrier protein] + NADP+  (cytosol)
   Genes: bin_58_operams__23_6

2. 3-hydroxyacyl-[acyl-carrier-protein] dehydratase (n-C4:0) (3HAD40), EC 4.2.1.58
   (3R)-3-Hydroxyacyl-[acyl-carrier protein] -> But-2-enoyl-[acyl-carrier protein] + H2O  (cytosol)
   Genes: bin_58_operams__10_24

3. Enoyl-[acyl-carrier-protein] reductase (NADH) (n-C4:0) (EAR40x), EC 2.3.1.-
   But-2-enoyl-[acyl-carrier protein] + H+ + NADH -> Butyryl-ACP (n-C4:0ACP) + NAD+  (cytosol)
   Genes: bin_58_operams__4_34

4. 3-oxoacyl-[acyl-carrier-protein] synthase (n-C6:0) (3OAS60), EC 2.3.1.86
   Butyryl-ACP (n-C4:0ACP) + H+ + Malonyl-[acyl-carrier protein] -> 3-Oxohexanoyl-[acyl-carrier protein] + Acyl carrier protein + CO2  (cytosol)
   Genes: bin_58_operams__23_3 or bin_58_operams__23_8

5. 3-oxoacyl-[acyl-carrier-protein] reductase (n-C6:0) (3OAR60), EC 2.3.1.86
   3-Oxohexanoyl-[acyl-carrier protein] + H+ + NADPH <-> (R)-3-Hydroxyhexanoyl-[acyl-carrier protein] + NADP+  (cytosol)
   Genes: bin_58_operams__23_6

6. 3-hydroxyacyl-[acyl-carrier-protein] dehydratase (n-C6:0) (3HAD60), EC 4.2.1.59
   (R)-3-Hydroxyhexanoyl-[acyl-carrier protein] -> H2O + Trans-Hex-2-enoyl-[acyl-carrier protein]  (cytosol)
   Genes: bin_58_operams__10_24

7. Enoyl-[acyl-carrier-protein] reductase (NADH) (n-C6:0) (EAR60x), EC 2.3.1.-
   H+ + NADH + Trans-Hex-2-enoyl-[acyl-carrier protein] -> Hexanoyl-ACP (n-C6:0ACP) + NAD+  (cytosol)
   Genes: bin_58_operams__4_34

8. 3-oxoacyl-[acyl-carrier-protein] synthase (n-C8:0) (3OAS80), EC 2.3.1.86
   H+ + Hexanoyl-ACP (n-C6:0ACP) + Malonyl-[acyl-carrier protein] -> 3-Oxooctanoyl-[acyl-carrier protein] + Acyl carrier protein + CO2  (cytosol)
   Genes: bin_58_operams__23_3 or bin_58_operams__23_8

9. 3-oxoacyl-[acyl-carrier-protein] reductase (n-C8:0) (3OAR80), EC 2.3.1.86
   3-Oxooctanoyl-[acyl-carrier protein] + H+ + NADPH <-> (R)-3-Hydroxyoctanoyl-[acyl-carrier protein] + NADP+  (cytosol)
   Genes: bin_58_operams__23_6

10. 3-hydroxyacyl-[acyl-carrier-protein] dehydratase (n-C8:0) (3HAD80), EC 4.2.1.59
   (R)-3-Hydroxyoctanoyl-[acyl-carrier protein] -> H2O + Trans-Oct-2-enoyl-[acyl-carrier protein]  (cytosol)
   Genes: bin_58_operams__10_24

11. Enoyl-[acyl-carrier-protein] reductase (NADH) (n-C8:0) (EAR80x), EC 2.3.1.-
   H+ + NADH + Trans-Oct-2-enoyl-[acyl-carrier protein] -> NAD+ + Octanoyl-ACP (n-C8:0ACP)  (cytosol)
   Genes: bin_58_operams__4_34

12. 3-oxoacyl-[acyl-carrier-protein] synthase (n-C10:0) (3OAS100), EC 2.3.1.86
   H+ + Malonyl-[acyl-carrier protein] + Octanoyl-ACP (n-C8:0ACP) -> 3-Oxodecanoyl-[acyl-carrier protein] + Acyl carrier protein + CO2  (cytosol)
   Genes: bin_58_operams__23_3 or bin_58_operams__23_8

13. 3-oxoacyl-[acyl-carrier-protein] reductase (n-C10:0) (3OAR100), EC 2.3.1.86
   3-Oxodecanoyl-[acyl-carrier protein] + H+ + NADPH <-> (R)-3-Hydroxydecanoyl-[acyl-carrier protein] + NADP+  (cytosol)
   Genes: bin_58_operams__23_6

14. 3-hydroxyacyl-[acyl-carrier-protein] dehydratase (n-C10:0) (3HAD100), EC 4.2.1.59
   (R)-3-Hydroxydecanoyl-[acyl-carrier protein] -> H2O + Trans-Dec-2-enoyl-[acyl-carrier protein]  (cytosol)
   Genes: bin_58_operams__10_24

15. Enoyl-[acyl-carrier-protein] reductase (NADH) (n-C10:0) (EAR100x), EC 2.3.1.-
   H+ + NADH + Trans-Dec-2-enoyl-[acyl-carrier protein] -> Decanoyl-ACP (n-C10:0ACP) + NAD+  (cytosol)
   Genes: bin_58_operams__4_34

16. 3-oxoacyl-[acyl-carrier-protein] synthase (n-C12:0) (3OAS120), EC 2.3.1.86
   Decanoyl-ACP (n-C10:0ACP) + H+ + Malonyl-[acyl-carrier protein] -> 3-Oxododecanoyl-[acyl-carrier protein] + Acyl carrier protein + CO2  (cytosol)
   Genes: bin_58_operams__23_3 or bin_58_operams__23_8

17. 3-oxoacyl-[acyl-carrier-protein] reductase (n-C12:0) (3OAR120), EC 2.3.1.86
   3-Oxododecanoyl-[acyl-carrier protein] + H+ + NADPH <-> (R)-3-Hydroxydodecanoyl-[acyl-carrier protein] + NADP+  (cytosol)
   Genes: bin_58_operams__23_6

18. 3-hydroxyacyl-[acyl-carrier-protein] dehydratase (n-C12:0) (3HAD120), EC 4.2.1.59
   (R)-3-Hydroxydodecanoyl-[acyl-carrier protein] -> H2O + Trans-Dodec-2-enoyl-[acyl-carrier protein]  (cytosol)
   Genes: bin_58_operams__10_24

19. Enoyl-[acyl-carrier-protein] reductase (NADH) (n-C12:0) (EAR120x), EC 2.3.1.-
   H+ + NADH + Trans-Dodec-2-enoyl-[acyl-carrier protein] -> Dodecanoyl-ACP (n-C12:0ACP) + NAD+  (cytosol)
   Genes: bin_58_operams__4_34

20. 3-oxoacyl-[acyl-carrier-protein] synthase (n-C14:0) (3OAS140), EC 2.3.1.86
   Dodecanoyl-ACP (n-C12:0ACP) + H+ + Malonyl-[acyl-carrier protein] -> 3-Oxotetradecanoyl-[acyl-carrier protein] + Acyl carrier protein + CO2  (cytosol)
   Genes: bin_58_operams__23_3 or bin_58_operams__23_8

21. 3-oxoacyl-[acyl-carrier-protein] reductase (n-C14:0) (3OAR140), EC 2.3.1.86
   3-Oxotetradecanoyl-[acyl-carrier protein] + H+ + NADPH <-> (R)-3-Hydroxytetradecanoyl-[acyl-carrier protein] + NADP+  (cytosol)
   Genes: bin_58_operams__23_6

22. 3-hydroxyacyl-[acyl-carrier-protein] dehydratase (n-C14:0) (3HAD140), EC 4.2.1.59
   (R)-3-Hydroxytetradecanoyl-[acyl-carrier protein] -> H2O + Trans-Tetradec-2-enoyl-[acyl-carrier protein]  (cytosol)
   Genes: bin_58_operams__10_24

23. Enoyl-[acyl-carrier-protein] reductase (NADH) (n-C14:0) (EAR140x), EC 2.3.1.-
   H+ + NADH + Trans-Tetradec-2-enoyl-[acyl-carrier protein] -> Myristoyl-ACP (n-C14:0ACP) + NAD+  (cytosol)
   Genes: bin_58_operams__4_34

24. 3-oxoacyl-[acyl-carrier-protein] synthase (n-C16:0) (3OAS160), EC 2.3.1.86
   H+ + Malonyl-[acyl-carrier protein] + Myristoyl-ACP (n-C14:0ACP) -> 3-Oxohexadecanoyl-[acyl-carrier protein] + Acyl carrier protein + CO2  (cytosol)
   Genes: bin_58_operams__23_3 or bin_58_operams__23_8

25. 3-oxoacyl-[acyl-carrier-protein] reductase (n-C16:0) (3OAR160), EC 2.3.1.86
   3-Oxohexadecanoyl-[acyl-carrier protein] + H+ + NADPH <-> R-3-hydroxypalmitoyl-[acyl-carrier protein] + NADP+  (cytosol)
   Genes: bin_58_operams__23_6

26. 3-hydroxyacyl-[acyl-carrier-protein] dehydratase (n-C16:0) (3HAD160), EC 4.2.1.59
   R-3-hydroxypalmitoyl-[acyl-carrier protein] -> H2O + Trans-Hexadec-2-enoyl-[acyl-carrier protein]  (cytosol)
   Genes: bin_58_operams__10_24

27. Enoyl-[acyl-carrier-protein] reductase (NADH) (n-C16:0) (EAR160x), EC 1.3.1.9
   H+ + NADH + Trans-Hexadec-2-enoyl-[acyl-carrier protein] -> NAD+ + Palmitoyl-ACP (n-C16:0ACP)  (cytosol)
   Genes: bin_58_operams__4_34

28. 3-oxoacyl-[acyl-carrier-protein] synthase (n-C18:0) (3OAS180), EC 2.3.1.41
   H+ + Malonyl-[acyl-carrier protein] + Palmitoyl-ACP (n-C16:0ACP) -> 3-Oxooctadecanoyl-[acyl-carrier protein] + Acyl carrier protein + CO2  (cytosol)
   Genes: bin_58_operams__23_3 or bin_58_operams__23_8

29. 3-oxoacyl-[acyl-carrier-protein] reductase (n-C18:0) (3OAR180), EC 1.1.1.100
   3-Oxooctadecanoyl-[acyl-carrier protein] + H+ + NADPH <-> (R)-3-Hydroxyoctadecanoyl-[acyl-carrier protein] + NADP+  (cytosol)
   Genes: bin_58_operams__23_6

30. 3-hydroxyacyl-[acyl-carrier-protein] dehydratase (n-C18:0) (3HAD180), EC 4.2.1.61
   (R)-3-Hydroxyoctadecanoyl-[acyl-carrier protein] -> H2O + Trans-octadec-2-enoyl-[acyl-carrier protein]  (cytosol)
   Genes: bin_58_operams__10_24

31. Enoyl-[acyl-carrier-protein] reductase (NADH) (n-C18:0) (EAR180x), EC 1.3.1.9
   H+ + NADH + Trans-octadec-2-enoyl-[acyl-carrier protein] -> NAD+ + Octadecanoyl-ACP (n-C18:0ACP)  (cytosol)
   Genes: bin_58_operams__4_34

32. Acyl-[acyl-carrier-protein] synthetase (n-C14:0) (AACPS1), EC 6.2.1.20
   Acyl carrier protein + ATP + Tetradecanoate (n-C14:0) -> AMP + Myristoyl-ACP (n-C14:0ACP) + Diphosphate  (cytosol)
   Genes: bin_58_operams__23_7

33. Acyl-[acyl-carrier-protein] synthetase  (n-C14:1) (AACPS2), EC 6.2.1.20
   Acyl carrier protein + ATP + Tetradecenoate (n-C14:1) -> AMP + Diphosphate + Cis-tetradec-7-enoyl-[acyl-carrier protein] (n-C14:1)  (cytosol)
   Genes: bin_58_operams__23_7

34. 3-oxoacyl-[acyl-carrier-protein] synthase (n-C16:1) (3OAS161), EC 2.3.1.41
   H+ + Malonyl-[acyl-carrier protein] + Cis-tetradec-7-enoyl-[acyl-carrier protein] (n-C14:1) -> 3-oxo-cis-palm-9-eoyl-[acyl-carrier protein] + Acyl carrier protein + CO2  (cytosol)
   Genes: bin_58_operams__23_3 or bin_58_operams__23_8

35. 3-oxoacyl-[acyl-carrier-protein] reductase (n-C16:1) (3OAR161), EC 1.1.1.100
   3-oxo-cis-palm-9-eoyl-[acyl-carrier protein] + H+ + NADPH -> (R)-3-hydroxy-cis-palm-9-eoyl-[acyl-carrier protein] + NADP+  (cytosol)
   Genes: bin_58_operams__23_6

36. 3-hydroxyacyl-[acyl-carrier-protein] dehydratase (n-C16:1) (3HAD161), EC 4.2.1.61
   (R)-3-hydroxy-cis-palm-9-eoyl-[acyl-carrier protein] -> H2O + Trans-3-cis-9-palmitoleoyl-[acyl-carrier protein]  (cytosol)
   Genes: bin_58_operams__10_24

37. Enoyl-[acyl-carrier-protein] reductase (NADH) (n-C16:1) (EAR161x), EC 1.3.1.9
   H+ + NADH + Trans-3-cis-9-palmitoleoyl-[acyl-carrier protein] -> Cis-hexadec-9-enoyl-[acyl-carrier protein] (n-C16:1) + NAD+  (cytosol)
   Genes: bin_58_operams__4_34

38. 3-oxoacyl-[acyl-carrier-protein] synthase (n-C18:1) (3OAS181), EC 2.3.1.179
   H+ + Cis-hexadec-9-enoyl-[acyl-carrier protein] (n-C16:1) + Malonyl-[acyl-carrier protein] -> 3-oxo-cis-vacc-11-enoyl-[acyl-carrier protein] + Acyl carrier protein + CO2  (cytosol)
   Genes: bin_58_operams__23_3 or bin_58_operams__23_8

39. 3-oxoacyl-[acyl-carrier-protein] reductase (n-C18:1) (3OAR181), EC 1.1.1.100
   3-oxo-cis-vacc-11-enoyl-[acyl-carrier protein] + H+ + NADPH -> (R)-3-hydroxy-cis-vacc-11-enoyl-[acyl-carrier protein] + NADP+  (cytosol)
   Genes: bin_58_operams__23_6

40. 3-hydroxyacyl-[acyl-carrier-protein] dehydratase (n-C18:1) (3HAD181), EC 4.2.1.61
   (R)-3-hydroxy-cis-vacc-11-enoyl-[acyl-carrier protein] -> H2O + Trans-3-cis-11-vacceoyl-[acyl-carrier protein]  (cytosol)
   Genes: bin_58_operams__10_24

41. Enoyl-[acyl-carrier-protein] reductase (NADH) (n-C18:1) (EAR181x), EC 1.3.1.9
   H+ + NADH + Trans-3-cis-11-vacceoyl-[acyl-carrier protein] -> NAD+ + Cis-octadec-11-enoyl-[acyl-carrier protein] (n-C18:1)  (cytosol)
   Genes: bin_58_operams__4_34

42. Acyl-[acyl-carrier-protein] synthetase  (n-C16:0) (AACPS3), EC 6.2.1.20
   Acyl carrier protein + ATP + Hexadecanoate (n-C16:0) -> AMP + Palmitoyl-ACP (n-C16:0ACP) + Diphosphate  (cytosol)
   Genes: bin_58_operams__23_7

43. Acyl-[acyl-carrier-protein] synthetase  (n-C16:1) (AACPS4)
   Acyl carrier protein + ATP + Hexadecenoate (n-C16:1) -> AMP + Cis-hexadec-9-enoyl-[acyl-carrier protein] (n-C16:1) + Diphosphate  (cytosol)
   Genes: bin_58_operams__23_7

44. Acyl-[acyl-carrier-protein] synthetase  (n-C18:1) (AACPS5)
   Acyl carrier protein + ATP + Octadecenoate (n-C18:1) -> AMP + Cis-octadec-11-enoyl-[acyl-carrier protein] (n-C18:1) + Diphosphate  (cytosol)
   Genes: bin_58_operams__23_7

45. Acyl-[acyl-carrier-protein] synthetase  (n-C18:0) (AACPS6), EC 6.2.1.20
   Acyl carrier protein + ATP + Octadecanoate (n-C18:0) -> AMP + Octadecanoyl-ACP (n-C18:0ACP) + Diphosphate  (cytosol)
   Genes: bin_58_operams__23_7

46. Acyl-[acyl-carrier-protein] synthetase  (n-C12:0) (AACPS7), EC 6.2.1.
   Acyl carrier protein + ATP + Dodecanoate (n-C12:0) -> AMP + Dodecanoyl-ACP (n-C12:0ACP) + Diphosphate  (cytosol)
   Genes: bin_58_operams__23_7

47. Acyl-[acyl-carrier-protein] synthetase  (n-C10:0) (AACPS8), EC 6.2.1.20
   Acyl carrier protein + ATP + Decanoate (n-C10:0) -> AMP + Decanoyl-ACP (n-C10:0ACP) + Diphosphate  (cytosol)
   Genes: bin_58_operams__23_7

48. Fatty-acyl-ACP hydrolase (FA100ACPHi), EC 3.1.2.21
   Decanoyl-ACP (n-C10:0ACP) + H2O -> Acyl carrier protein + Decanoate (n-C10:0) + H+  (cytosol)

49. Acyl-[acyl-carrier-protein] synthetase  (n-C8:0) (AACPS9), EC 6.2.1.
   Acyl carrier protein + ATP + Octanoate (n-C8:0) -> AMP + Octanoyl-ACP (n-C8:0ACP) + Diphosphate  (cytosol)
   Genes: bin_58_operams__23_7

50. Fatty-acyl-ACP hydrolase (FA80ACPHi), EC 3.1.2.21
   H2O + Octanoyl-ACP (n-C8:0ACP) -> Acyl carrier protein + H+ + Octanoate (n-C8:0)  (cytosol)

51. Trans-2-decenoyl-ACP isomerase (T2DECAI)
   Trans-Dec-2-enoyl-[acyl-carrier protein] <-> Cis-dec-3-enoyl-[acyl-carrier protein] (n-C10:1)  (cytosol)

52. 3-oxoacyl-[acyl-carrier-protein] synthase (n-C12:1) (3OAS121), EC 2.3.1.41
   Cis-dec-3-enoyl-[acyl-carrier protein] (n-C10:1) + H+ + Malonyl-[acyl-carrier protein] -> 3-oxo-cis-dodec-5-enoyl-[acyl-carrier protein] + Acyl carrier protein + CO2  (cytosol)
   Genes: bin_58_operams__23_3 or bin_58_operams__23_8

53. 3-oxoacyl-[acyl-carrier-protein] reductase (n-C12:1) (3OAR121), EC 1.1.1.100
   3-oxo-cis-dodec-5-enoyl-[acyl-carrier protein] + H+ + NADPH -> (R)-3-hydroxy-cis-dodec-5-enoyl-[acyl-carrier protein] + NADP+  (cytosol)
   Genes: bin_58_operams__23_6

54. 3-hydroxyacyl-[acyl-carrier-protein] dehydratase (n-C12:1) (3HAD121), EC 4.2.1.61
   (R)-3-hydroxy-cis-dodec-5-enoyl-[acyl-carrier protein] -> H2O + Trans-3-cis-5-dodecenoyl-[acyl-carrier protein]  (cytosol)
   Genes: bin_58_operams__10_24

55. Enoyl-[acyl-carrier-protein] reductase (NADH) (n-C12:1) (EAR121x), EC 1.3.1.9
   H+ + NADH + Trans-3-cis-5-dodecenoyl-[acyl-carrier protein] -> Cis-dodec-5-enoyl-[acyl-carrier protein] (n-C12:1) + NAD+  (cytosol)
   Genes: bin_58_operams__4_34

56. 3-oxoacyl-[acyl-carrier-protein] synthase (n-C14:1) (3OAS141), EC 2.3.1.41
   Cis-dodec-5-enoyl-[acyl-carrier protein] (n-C12:1) + H+ + Malonyl-[acyl-carrier protein] -> 3-oxo-cis-myristol-7-eoyl-[acyl-carrier protein] + Acyl carrier protein + CO2  (cytosol)
   Genes: bin_58_operams__23_3 or bin_58_operams__23_8

57. 3-oxoacyl-[acyl-carrier-protein] reductase (n-C14:1) (3OAR141), EC 1.1.1.100
   3-oxo-cis-myristol-7-eoyl-[acyl-carrier protein] + H+ + NADPH -> (R)-3-hydroxy-cis-myristol-7-eoyl-[acyl-carrier protein] + NADP+  (cytosol)
   Genes: bin_58_operams__23_6

58. 3-hydroxyacyl-[acyl-carrier-protein] dehydratase (n-C14:1) (3HAD141), EC 4.2.1.61
   (R)-3-hydroxy-cis-myristol-7-eoyl-[acyl-carrier protein] -> H2O + Trans-3-cis-7-myristoleoyl-[acyl-carrier protein]  (cytosol)
   Genes: bin_58_operams__10_24

59. Enoyl-[acyl-carrier-protein] reductase (NADH) (n-C14:1) (EAR141x), EC 1.3.1.9
   H+ + NADH + Trans-3-cis-7-myristoleoyl-[acyl-carrier protein] -> NAD+ + Cis-tetradec-7-enoyl-[acyl-carrier protein] (n-C14:1)  (cytosol)
   Genes: bin_58_operams__4_34

60. D-alanine-D-alanine ligase (reversible) (ALAALAr), EC 6.3.2.4
   2 D-Alanine + ATP <-> ADP + D-Alanyl-D-alanine + H+ + Phosphate  (cytosol)
   Genes: bin_58_operams__3_49 or bin_58_operams__4_69 or bin_58_operams__5_36

61. UDP-N-acetylmuramoyl-L-alanyl-D-glutamyl-meso-2,6-diaminopimeloyl-D-alanyl-D-alanine synthetase (UGMDDS), EC 6.3.2.10
   D-Alanyl-D-alanine + ATP + UDP-N-acetylmuramoyl-L-alanyl-D-gamma-glutamyl-meso-2,6-diaminopimelate -> ADP + H+ + Phosphate + UDP-N-acetylmuramoyl-L-alanyl-D-glutamyl-meso-2,6-diaminopimeloyl-D-alanyl-D-alanine  (cytosol)
   Genes: bin_58_operams__6_18

62. Phospho-N-acetylmuramoyl-pentapeptide-transferase (meso-2,6-diaminopimelate) (PAPPT3), EC 2.7.8.13
   Undecaprenyl phosphate + UDP-N-acetylmuramoyl-L-alanyl-D-glutamyl-meso-2,6-diaminopimeloyl-D-alanyl-D-alanine -> Undecaprenyl-diphospho-N-acetylmuramoyl-L-alanyl-D-glutamyl-meso-2,6-diaminopimeloyl-D-alanyl-D-alanine + UMP  (cytosol)
   Genes: bin_58_operams__6_17

63. UDP-N-acetylglucosamine-N-acetylmuramyl-(pentapeptide)pyrophosphoryl-undecaprenol N-acetylglucosamine transferase (UAGPT3), EC 2.4.1.227
   UDP-N-acetyl-D-glucosamine + Undecaprenyl-diphospho-N-acetylmuramoyl-L-alanyl-D-glutamyl-meso-2,6-diaminopimeloyl-D-alanyl-D-alanine -> H+ + Undecaprenyl-diphospho-N-acetylmuramoyl-(N-acetylglucosamine)-L-ala-D-glu-meso-2,6-diaminopimeloyl-D-ala-D-ala + UDP  (cytosol)
   Genes: bin_58_operams__6_15

64. PBP substrate translocator (UAAGMDt)
   Undecaprenyl-diphospho-N-acetylmuramoyl-(N-acetylglucosamine)-L-ala-D-glu-meso-2,6-diaminopimeloyl-D-ala-D-ala [cytosol] <-> Undecaprenyl-diphospho-N-acetylmuramoyl-(N-acetylglucosamine)-L-ala-D-glu-meso-2,6-diaminopimeloyl-D-ala-D-ala [extracellular space]
   Genes: bin_58_operams__6_11

65. Murein polymerizing transglycosylase 2 (three linked units) (MPTG2ex)
   Two linked disacharide pentapeptide murein units (uncrosslinked, middle of chain) + Undecaprenyl-diphospho-N-acetylmuramoyl-(N-acetylglucosamine)-L-ala-D-glu-meso-2,6-diaminopimeloyl-D-ala-D-ala -> H+ + Three linked disacharide pentapeptide murein units (uncrosslinked, middle of chain) + Undecaprenyl diphosphate  (extracellular space)
   Genes: bin_58_operams__6_48

66. Murein crosslinking transpeptidase 1A:(A2pm->D-ala) (periplasm) (MCTP2Aex)
   Three linked disacharide pentapeptide murein units (uncrosslinked, middle of chain) -> 2 D-Alanine + Three disacharide linked murein units (pentapeptide crosslinked tetrapeptide (A2pm->D-ala) tetrapeptide corsslinked tetrapeptide (A2pm->D-ala)) (middle of chain)  (extracellular space)
   Genes: bin_58_operams__6_48

67. Murein D,D-carboxypeptidase (murein5px4px4p) (periplasm) (MDDCP2ex), EC 3.4.16.4
   H2O + Three disacharide linked murein units (pentapeptide crosslinked tetrapeptide (A2pm->D-ala) tetrapeptide corsslinked tetrapeptide (A2pm->D-ala)) (middle of chain) -> D-Alanine + Three disacharide linked murein units (tetrapeptide crosslinked tetrapeptide (A2pm->D-ala) & tetrapeptide corsslinked tetrapeptide (A2pm->D-ala)) (middle of chain)  (extracellular space)
   Genes: bin_58_operams__14_19

68. Undecaprenyl-diphosphatase (periplasm) (UDCPDPex)
   H2O + Undecaprenyl diphosphate -> H+ + Phosphate + Undecaprenyl phosphate  (extracellular space)
   Genes: bin_58_operams__26_33

69. Murein polymerizing transglycosylase (MPTGex)
   2 Undecaprenyl-diphospho-N-acetylmuramoyl-(N-acetylglucosamine)-L-ala-D-glu-meso-2,6-diaminopimeloyl-D-ala-D-ala -> 2 H+ + Two linked disacharide pentapeptide murein units (uncrosslinked, middle of chain) + 2 Undecaprenyl diphosphate  (extracellular space)
   Genes: bin_58_operams__6_48

70. Murein crosslinking transpeptidase 1A:(A2pm->D-ala) (periplasm) (MCTP1Aex)
   Two linked disacharide pentapeptide murein units (uncrosslinked, middle of chain) -> D-Alanine + Two disacharide linked murein units, pentapeptide crosslinked tetrapeptide (A2pm->D-ala) (middle of chain)  (extracellular space)
   Genes: bin_58_operams__6_48

71. Murein D,D-carboxypeptidase (murein5px4p) (periplasm) (MDDCP1ex), EC 3.4.16.4
   H2O + Two disacharide linked murein units, pentapeptide crosslinked tetrapeptide (A2pm->D-ala) (middle of chain) -> D-Alanine + Two disacharide linked murein units, tetrapeptide corsslinked tetrapeptide (A2pm->D-ala) (middle of chain)  (extracellular space)
   Genes: bin_58_operams__14_19

72. Murein crosslinking transpeptidase 1B:(A2pm->A2pm) (periplasm) (MCTP1Bex)
   Two linked disacharide pentapeptide murein units (uncrosslinked, middle of chain) -> D-Alanyl-D-alanine + Two disacharide linked murein units, pentapeptide corsslinked tripeptide (A2pm->A2pm) (middle of chain)  (extracellular space)
   Genes: bin_58_operams__6_48

73. Murein D,D-carboxypeptidase (murein5p5p) (periplasm) (MDDCP3ex), EC 3.4.16.4
   H2O + Two linked disacharide pentapeptide murein units (uncrosslinked, middle of chain) -> D-Alanine + Two linked disacharide pentapeptide and tetrapeptide murein units (uncrosslinked, middle of chain)  (extracellular space)
   Genes: bin_58_operams__14_19

74. Murein D,D-carboxypeptidase (murein5p4p) (periplasm) (MDDCP4ex), EC 3.4.16.4
   H2O + Two linked disacharide pentapeptide and tetrapeptide murein units (uncrosslinked, middle of chain) -> D-Alanine + Two linked disacharide tetrapeptide murein units (uncrosslinked, middle of chain)  (extracellular space)
   Genes: bin_58_operams__14_19

75. Ethanolamine ammonia-lyase (ETHAAL), EC 4.3.1.7
   Ethanolamine -> Acetaldehyde + Ammonium  (cytosol)

76. Fatty-acid-CoA ligase (tetradecenoate transport via vectoral Co-A coupling) (FACOAL141t2pp)
   ATP [cytosol] + CoA [cytosol] + H+ [periplasm] + Tetradecenoate (n-C14:1) [periplasm] -> AMP [cytosol] + H+ [cytosol] + Diphosphate [cytosol] + Tetradecenoyl-CoA (n-C14:1CoA) [cytosol]

77. Fatty-acid-CoA thioesterase (tetradecenoate) (FACOAE141)
   H2O + Tetradecenoyl-CoA (n-C14:1CoA) -> CoA + H+ + Tetradecenoate (n-C14:1)  (cytosol)

78. Fatty-acid-CoA ligase (hexadecenoate transport via vectoral Co-A coupling) (FACOAL161t2pp)
   ATP [cytosol] + CoA [cytosol] + H+ [periplasm] + Hexadecenoate (n-C16:1) [periplasm] -> AMP [cytosol] + H+ [cytosol] + Hexadecenoyl-CoA (n-C16:1CoA) [cytosol] + Diphosphate [cytosol]

79. Fatty-acid-CoA thioesterase (hexadecenoate) (FACOAE161)
   H2O + Hexadecenoyl-CoA (n-C16:1CoA) -> CoA + H+ + Hexadecenoate (n-C16:1)  (cytosol)

80. Glucosamine-1-phosphate N-acetyltransferase (G1PACT), EC 2.3.1.157
   Acetyl-CoA + D-Glucosamine 1-phosphate -> N-Acetyl-D-glucosamine 1-phosphate + CoA + H+  (cytosol)
   Genes: bin_58_operams__20_17 or bin_58_operams__88_3

81. UDP-N-acetylglucosamine diphosphorylase (UAGDP), EC 2.7.7.23
   N-Acetyl-D-glucosamine 1-phosphate + H+ + UTP -> Diphosphate + UDP-N-acetyl-D-glucosamine  (cytosol)
   Genes: bin_58_operams__20_17 or bin_58_operams__88_3

82. UDP-N-acetylglucosamine 1-carboxyvinyltransferase (UAGCVT), EC 2.5.1.7
   Phosphoenolpyruvate + UDP-N-acetyl-D-glucosamine -> Phosphate + UDP-N-acetyl-3-O-(1-carboxyvinyl)-D-glucosamine  (cytosol)
   Genes: bin_58_operams__10_34 or bin_58_operams__15_37 or bin_58_operams__6_13

83. UDP-N-acetylenolpyruvoylglucosamine reductase (UAPGR), EC 1.3.1.98
   H+ + NADPH + UDP-N-acetyl-3-O-(1-carboxyvinyl)-D-glucosamine -> NADP+ + UDP-N-acetylmuramate  (cytosol)
   Genes: bin_58_operams__32_24

84. UDP-N-acetylmuramoyl-L-alanine synthetase (UAMAS), EC 6.3.2.8
   L-Alanine + ATP + UDP-N-acetylmuramate -> ADP + H+ + Phosphate + UDP-N-acetylmuramoyl-L-alanine  (cytosol)
   Genes: bin_58_operams__6_14

85. UDP-N-acetylmuramoyl-L-alanyl-D-glutamate synthetase (UAMAGS), EC 6.3.2.9
   ATP + D-Glutamate + UDP-N-acetylmuramoyl-L-alanine -> ADP + H+ + Phosphate + UDP-N-acetylmuramoyl-L-alanyl-D-glutamate  (cytosol)
   Genes: bin_58_operams__7_37

86. UDP-N-acetylmuramoyl-L-alanyl-D-glutamyl-meso-2,6-diaminopimelate synthetase (UAAGDS), EC 6.3.2.13
   Meso-2,6-Diaminoheptanedioate + ATP + UDP-N-acetylmuramoyl-L-alanyl-D-glutamate -> ADP + H+ + Phosphate + UDP-N-acetylmuramoyl-L-alanyl-D-gamma-glutamyl-meso-2,6-diaminopimelate  (cytosol)
   Genes: bin_58_operams__6_19

87. UTP-glucose-1-phosphate uridylyltransferase (irreversible) (GALUi), EC 2.7.7.9
   D-Glucose 1-phosphate + H+ + UTP -> Diphosphate + UDPglucose  (cytosol)
   Genes: bin_58_operams__18_5

88. Glutamine-fructose-6-phosphate transaminase (GF6PTA), EC 2.6.1.16
   D-Fructose 6-phosphate + L-Glutamine -> D-Glucosamine 6-phosphate + L-Glutamate  (cytosol)
   Genes: bin_58_operams__17_23 or bin_58_operams__68_3

89. Phosphoglucosamine mutase (PGAMT), EC 5.4.2.10
   D-Glucosamine 1-phosphate <-> D-Glucosamine 6-phosphate  (cytosol)
   Genes: bin_58_operams__17_22

90. Glutamate racemase (GLUR), EC 5.1.1.3
   D-Glutamate <-> L-Glutamate  (cytosol)
   Genes: bin_58_operams__102_2

91. Murein D,D-carboxypeptidase (murein5p3p) (periplasm) (MDDCP5ex), EC 3.4.16.4
   H2O + Two linked disacharide pentapeptide and tripeptide murein units (uncrosslinked, middle of chain) -> D-Alanine + Two linked disacharide tetrapeptide and tripeptide murein units (uncrosslinked, middle of chain)  (extracellular space)
   Genes: bin_58_operams__14_19

92. Undecaprenyl-diphosphatase (UDCPDP)
   H2O + Undecaprenyl diphosphate -> H+ + Phosphate + Undecaprenyl phosphate  (cytosol)
   Genes: bin_58_operams__26_33